blankName (saracardoso/Metabolic_Models): Androgen metabolism
Organism: Homo sapiens
29 reactions and 23 genes.

1. MAR01945, EC 1.14.99.9
   H+ + NADPH + O2 + pregnenolone => 17alpha-hydroxypregnenolone + H2O + NADP+  (endoplasmic reticulum)
   Genes: CYP17A1 Closed in the default model.

2. MAR01960, EC 1.14.99.-
   17alpha-hydroxypregnenolone + NADPH + O2 => acetate + dehydroepiandrosterone + H2O + NADP+  (endoplasmic reticulum)
   Genes: CYP17A1 or BCO2
   Evidence: PMID 7578007, 10049998, 7578007, 10049998 Closed in the default model.

3. MAR01968, EC 1.1.1.145
   dehydroepiandrosterone + NAD+ => 5-androstene-3,17-dione + H+ + NADH  (endoplasmic reticulum)
   Genes: HSD3B1 or HSD3B2 Closed in the default model.

4. MAR01971, EC 5.3.3.1
   5-androstene-3,17-dione + H+ + NAD+ => 4-androstene-3,17-dione + NADH  (endoplasmic reticulum)
   Genes: HSD3B1 or HSD3B2
   Evidence: PMID 2243100, 9536209 Closed in the default model.

5. MAR01974, EC 1.1.1.62, 1.1.1.64
   4-androstene-3,17-dione + H+ + NADPH => NADP+ + testosterone  (endoplasmic reticulum)
   Genes: HSD17B6 or HSD17B2 or HSD17B1 or HSD17B3 or HSD17B7 or HSD17B12 or AKR1C3 or HSD17B11 or HSD17B8
   Evidence: PMID 10049998 Closed in the default model.

6. MAR01977, EC 1.3.1.22
   H+ + NADPH + testosterone => 5-alpha-dihydrotestosterone + NADP+  (endoplasmic reticulum)
   Genes: SRD5A3 or SRD5A1 or SRD5A2
   Evidence: PMID 2339109, 1944596, 9208814, 17986282, 9536209 Closed in the default model.

7. MAR02015, EC 1.3.1.22
   4-androstene-3,17-dione + H+ + NADPH <=> 5alpha-androstane-3,17-dione + NADP+  (endoplasmic reticulum)
   Genes: SRD5A3 or SRD5A1 or SRD5A2

8. MAR02017, EC 1.1.1.209, 1.1.1.213, 1.1.1.50
   5alpha-androstane-3,17-dione + H+ + NADH => androsterone + NAD+  (endoplasmic reticulum)
   Genes: AKR1C2 or AKR1C1 or AKR1C3 or AKR1C4 Closed in the default model.

9. MAR02019, EC 1.1.1.209, 1.1.1.213, 1.1.1.50
   5alpha-androstane-3,17-dione + H+ + NADPH => androsterone + NADP+  (endoplasmic reticulum)
   Genes: AKR1C2 or AKR1C1 or AKR1C3 or AKR1C4 Closed in the default model.

10. MAR02020, EC 3.1.6.2
   androsterone sulfate + H2O <=> androsterone + H+ + sulfate  (cytosol)
   Genes: STS
   Evidence: PMID 2969800

11. MAR02025, EC 3.1.6.2
   5-alpha-dihydrotestosterone + H+ + sulfate => 5alpha-dihydrotestosterone-sulfate + H2O  (cytosol)
   Genes: STS
   Evidence: PMID 11886493 Closed in the default model.

12. MAR01944, EC 1.14.99.9
   H+ + NADPH + O2 + pregnenolone => 17alpha-hydroxypregnenolone + H2O + NADP+  (cytosol)
   Genes: CYP17A1
   Evidence: PMID 10406467

13. MAR01958, EC 4.1.2.30
   17alpha-hydroxypregnenolone + 2 H+ + 2 NADPH + O2 => acetaldehyde + dehydroepiandrosterone + 2 H2O + 2 NADP+  (cytosol)
   Genes: CYP17A1
   Evidence: PMID 10406467, 9536209 Closed in the default model.

14. MAR01967, EC 1.1.1.145
   dehydroepiandrosterone + NAD+ => 5-androstene-3,17-dione + H+ + NADH  (cytosol)
   Genes: HSD3B1 or HSD3B2 Closed in the default model.

15. MAR01970, EC 5.3.3.1
   5-androstene-3,17-dione + H+ + NAD+ => 4-androstene-3,17-dione + NADH  (cytosol)
   Genes: HSD3B1 or HSD3B2
   Evidence: PMID 2243100, 9536209 Closed in the default model.

16. MAR01973, EC 1.1.1.62, 1.1.1.64
   4-androstene-3,17-dione + H+ + NADPH => NADP+ + testosterone  (cytosol)
   Genes: HSD17B6 or HSD17B2 or HSD17B1 or HSD17B3 or HSD17B7 or HSD17B12 or AKR1C3 or HSD17B11 or HSD17B8
   Evidence: PMID 2197970, 8547185, 8075637, 9536209, 10049998 Closed in the default model.

17. MAR01976, EC 1.3.1.22
   H+ + NADPH + testosterone => 5-alpha-dihydrotestosterone + NADP+  (cytosol)
   Genes: SRD5A3 or SRD5A1 or SRD5A2
   Evidence: PMID 2339109, 1944596, 9208814, 17986282, 9536209 Closed in the default model.

18. MAR01978, EC 1.1.1.50
   5-alpha-dihydrotestosterone + H+ + NADPH <=> 5alpha-androstane-3alpha,17beta-diol + NADP+  (cytosol)
   Genes: AKR1C4
   Evidence: PMID 11134149, 10487690

19. MAR02014, EC 1.3.1.3, 1.3.99.6
   4-androstene-3,17-dione + H+ + NADPH <=> 5alpha-androstane-3,17-dione + NADP+  (cytosol)
   Genes: AKR1D1

20. MAR02016, EC 1.1.1.209, 1.1.1.213, 1.1.1.50
   5alpha-androstane-3,17-dione + H+ + NADH => androsterone + NAD+  (cytosol)
   Genes: AKR1C2 or AKR1C1 or AKR1C3 or AKR1C4 Closed in the default model.

21. MAR02018, EC 1.1.1.209, 1.1.1.213, 1.1.1.50
   5alpha-androstane-3,17-dione + H+ + NADPH => androsterone + NADP+  (cytosol)
   Genes: AKR1C2 or AKR1C1 or AKR1C3 or AKR1C4 Closed in the default model.

22. MAR01969, EC 2.8.2.4
   dehydroepiandrosterone + PAPS => dehydroepiandrosterone sulfate + H+ + PAP  (cytosol)
   Genes: SULT1E1
   Evidence: PMID 7589785, 10049998

23. MAR01959, EC 1.14.99.-
   17alpha-hydroxypregnenolone + NADPH + O2 => acetate + dehydroepiandrosterone + H2O + NADP+  (cytosol)
   Genes: CYP17A1 or BCO2
   Evidence: PMID 7578007, 10049998, 7578007, 10049998

24. MAR01962, EC 2.8.2.2
   17alpha-hydroxypregnenolone + PAPS => 17alpha-hydroxypregnenolone sulfate + H+ + PAP  (cytosol)
   Genes: SULT2B1
   Evidence: PMID 1606923, 10049998

25. MAR01963, EC 3.1.6.2
   17alpha-hydroxypregnenolone sulfate + H2O => 17alpha-hydroxypregnenolone + H+ + sulfate  (cytosol)
   Genes: STS
   Evidence: PMID 1606923, 10049998 Closed in the default model.

26. MAR01982, EC 1.1.1.145
   17alpha-hydroxypregnenolone + NAD+ => H+ + NADH + pregn-5-ene-3,20-dione-17-ol  (cytosol)
   Genes: HSD3B1 or HSD3B2
   Evidence: PMID 2243100, 2770297, 1944309, 12832414 Closed in the default model.

27. MAR01983, EC 5.3.3.1
   pregn-5-ene-3,20-dione-17-ol => 17alpha-hydroxyprogesterone  (cytosol)
   Genes: HSD3B1 or HSD3B2
   Evidence: PMID 2243100 Closed in the default model.

28. MAR01952, EC 2.8.2.2
   PAPS + pregnenolone => H+ + PAP + pregnenolone sulfate  (cytosol)
   Genes: SULT2B1

29. MAR01953, EC 3.1.6.2
   H2O + pregnenolone sulfate => H+ + pregnenolone + sulfate  (cytosol)
   Genes: STS
   Evidence: PMID 10049998, 1606923 Closed in the default model.

Genes: CYP17A1, SULT2B1, STS, BCO2, HSD3B1, HSD3B2, SULT1E1, HSD17B6, HSD17B2, HSD17B1, HSD17B3, HSD17B7, HSD17B12, AKR1C3, HSD17B11, HSD17B8, SRD5A3, SRD5A1, SRD5A2, AKR1C4, AKR1D1, AKR1C2, AKR1C1